Cardiolipin Biosynthesis CL(8:0/10:0/16:0/22:0) (SMP0667211)

Organism: Rattus norvegicus
Category: Metabolite Pathway / Metabolic
Propagated by homology from SMP0226302

Summary:
Cardiolipin (CL) is an important component of the inner mitochondrial membrane where it constitutes about 20% of the total lipid composition. It is essential for the optimal function of numerous enzymes that are involved in mitochondrial energy metabolism (Wikipedia). Cardiolipin biosynthesis occurs mainly in the mitochondria, but there also exists an alternative synthesis route for CDP-diacylglycerol that takes place in the endoplasmic reticulum. This second route may supplement this pathway. All membrane-localized enzymes are coloured dark green in the image. First, dihydroxyacetone phosphate (or glycerone phosphate) from glycolysis is used by the cytosolic enzyme glycerol-3-phosphate dehydrogenase [NAD(+)] to synthesize sn-glycerol 3-phosphate. Second, the mitochondrial outer membrane enzyme glycerol-3-phosphate acyltransferase esterifies an acyl-group to the sn-1 position of sn-glycerol 3-phosphate to form 1-acyl-sn-glycerol 3-phosphate (lysophosphatidic acid or LPA). Third, the enzyme 1-acyl-sn-glycerol-3-phosphate acyltransferase converts LPA into phosphatidic acid (PA or 1,2-diacyl-sn-glycerol 3-phosphate) by esterifying an acyl-group to the sn-2 position of the glycerol backbone. PA is then transferred to the inner mitochondrial membrane to continue cardiolipin synthesis. Fourth, magnesium-dependent phosphatidate cytidylyltransferase catalyzes the conversion of PA into CDP-diacylglycerol. Fifth, CDP-diacylglycerol--glycerol-3-phosphate 3-phosphatidyltransferase synthesizes phosphatidylglycerophosphate (PGP). Sixth, phosphatidylglycerophosphatase and protein-tyrosine phosphatase dephosphorylates PGP to form phosphatidylglycerol (PG). Last, cardiolipin synthase catalyzes the synthesis of cardiolipin by transferring a phosphatidyl group from a second CDP-diacylglycerol to PG. It requires a divalent metal cation cofactor.

References:
PMID 15057822, PMID 22673903, PMID 15489334, PMID 15632090